A KEGG organism pathway
Organism: Billgrantia diversa (Prokaryotes > Bacteria > other Gammaproteobacteria > Billgrantia) (part 9 of 9)
Genes are placed on KEGG's reference pathway by orthology. The organism may not use every step.

## Further reactions
  Mannitol <=> D-Fructose. Mannitol + NAD+ <=> D-Fructose + NADH + H+ (R00868, EC 1.1.1.67). Catalysed by mannitol 2-dehydrogenase: HNO52_06535.
  D-Sorbitol <=> D-Fructose. D-Sorbitol + NAD+ <=> D-Fructose + NADH + H+ (R00875, EC 1.1.1.-). Catalysed by galactitol 2-dehydrogenase / sorbitol dehydrogenase: HNO52_06525.
  D-Ribose <=> D-Ribose 5-phosphate. ATP + D-Ribose <=> ADP + D-Ribose 5-phosphate (R01051, EC 2.7.1.15). Catalysed by ribokinase: HNO52_10560.
  ADP-ribose <=> D-Ribose 5-phosphate. ADP-ribose + H2O <=> AMP + D-Ribose 5-phosphate (R01054, EC 3.6.1.13, 3.6.1.-). Catalysed by ADP-ribose diphosphatase: HNO52_14865; ADP compounds hydrolase: nudE (HNO52_15150).
  Butanal <=> Butanoyl-CoA. Butanal + CoA + NAD+ <=> Butanoyl-CoA + NADH + H+ (R01172, EC 1.2.1.10). Catalysed by acetaldehyde dehydrogenase: HNO52_11075.
  2-Oxosuccinamate <=> Oxaloacetate. 2-Oxosuccinamate + H2O <=> Oxaloacetate + Ammonia (R00348, EC 3.5.1.3). Catalysed by omega-amidase: HNO52_10095.
  5-Methylcytosine <=> Thymine. 5-Methylcytosine + H2O <=> Thymine + Ammonia (R01411, EC 3.5.4.1). Catalysed by cytosine/creatinine deaminase: HNO52_16935.
  D-Xylonate <=> 2-Dehydro-3-deoxy-D-xylonate. D-Xylonate <=> 2-Dehydro-3-deoxy-D-xylonate + H2O (R02429, EC 4.2.1.82). Catalysed by xylonate dehydratase: HNO52_06090.
  Cob(I)alamin <=> Cobamide coenzyme. ATP + Cob(I)alamin <=> Triphosphate + Cobamide coenzyme (R01492, EC 2.5.1.17). Catalysed by cob(I)alamin adenosyltransferase: HNO52_04980, HNO52_06915; cob(I)alamin adenosyltransferase: cobO.
  Deoxycytidine <=> dCMP. dCMP + H2O <=> Deoxycytidine + Orthophosphate (R01664, EC 3.1.3.5). Catalysed by 5'/3'-nucleotidase: surE.
  Butanoic acid <=> Butanoyl-CoA. Butanoyl-CoA + Acetate <=> Butanoic acid + Acetyl-CoA (R01179, EC 2.8.3.8). Catalysed by acetate CoA/acetoacetate CoA-transferase alpha subunit: HNO52_07425.
  Pyridoxal <=> Pyridoxamine. Pyridoxamine + H2O + Oxygen <=> Pyridoxal + Ammonia + Hydrogen peroxide (R01710, EC 1.4.3.5). Catalysed by pyridoxamine 5'-phosphate oxidase: pdxH.
  Pyridoxal <=> Pyridoxine. Pyridoxine + Oxygen <=> Pyridoxal + Hydrogen peroxide (R01711, EC 1.4.3.5). Catalysed by pyridoxamine 5'-phosphate oxidase: pdxH.
  (R)-S-Lactoylglutathione <=> (R)-Lactate. (R)-S-Lactoylglutathione + H2O <=> Glutathione + (R)-Lactate (R01736, EC 3.1.2.6). Catalysed by hydroxyacylglutathione hydrolase: gloB (HNO52_10135).
  O-Acetyl-L-homoserine <=> L-Homoserine. Acetyl-CoA + L-Homoserine <=> CoA + O-Acetyl-L-homoserine (R01776, EC 2.3.1.31). Catalysed by homoserine O-acetyltransferase/O-succinyltransferase: HNO52_18605, HNO52_19495.
  Quinate <=> 3-Dehydroquinate. Quinate + PQQ <=> PQQH2 + 3-Dehydroquinate (R01873, EC 1.1.5.8). Catalysed by quinate dehydrogenase (quinone): HNO52_19805.
  Imidazole-4-acetaldehyde <=> Imidazole-4-acetate. Imidazole-4-acetaldehyde + NAD+ + H2O <=> Imidazole-4-acetate + NADH + H+ (R04065, EC 1.2.1.3). Catalysed by aldehyde dehydrogenase (NAD+): HNO52_11115.
  Arachidonate <=> Phosphatidylcholine. Phosphatidylcholine + H2O <=> 1-Acyl-sn-glycero-3-phosphocholine + Arachidonate (R01317, EC 3.1.1.4). Catalysed by phospholipase A1/A2: HNO52_07350.
  Nicotinamide-beta-riboside <=> Nicotinamide. Nicotinamide-beta-riboside + Orthophosphate <=> Nicotinamide + alpha-D-Ribose 1-phosphate (R02294, EC 2.4.2.1). Catalysed by purine-nucleoside phosphorylase: deoD.
  Nicotinamide-beta-riboside <=> Nicotinamide D-ribonucleotide. Nicotinamide D-ribonucleotide + H2O <=> Nicotinamide-beta-riboside + Orthophosphate (R02323, EC 3.1.3.5). Catalysed by 5'/3'-nucleotidase: surE.
  Nicotinamide D-ribonucleotide <=> NAD+. NAD+ + H2O <=> AMP + Nicotinamide D-ribonucleotide (R00103, EC 3.6.1.22, 3.6.1.9). Catalysed by NAD+ diphosphatase: nudC; nucleoside triphosphate diphosphatase: mazG.
  Nicotinamide D-ribonucleotide <=> NAD+. ATP + Nicotinamide D-ribonucleotide <=> Diphosphate + NAD+ (R00137, EC 2.7.7.1, 2.7.7.18). Catalysed by nicotinate-nucleotide adenylyltransferase: nadD; bifunctional NMN adenylyltransferase/nudix hydrolase: HNO52_10585.
  Nicotinamide D-ribonucleotide <=> Nicotinate D-ribonucleotide. Nicotinamide D-ribonucleotide + H2O <=> Nicotinate D-ribonucleotide + Ammonia (R02322, EC 3.5.1.42). Catalysed by nicotinamide-nucleotide amidase: HNO52_02875.
  Deoxycytidine <=> Deoxyuridine. Deoxycytidine + H2O <=> Deoxyuridine + Ammonia (R02485, EC 3.5.4.5). Catalysed by cytidine deaminase: cdd.
  Deoxyuridine <=> dUMP. dUMP + H2O <=> Deoxyuridine + Orthophosphate (R02102, EC 3.1.3.5). Catalysed by 5'/3'-nucleotidase: surE.
  Deoxyuridine <=> Uracil. Deoxyuridine + Orthophosphate <=> Uracil + 2-Deoxy-D-ribose 1-phosphate (R02484, EC 2.4.2.4, 2.4.2.1). Catalysed by thymidine phosphorylase: deoA, HNO52_14105; purine-nucleoside phosphorylase: deoD.
  (R)-Lactaldehyde <=> Methylglyoxal. (R)-Lactaldehyde + NAD+ <=> Methylglyoxal + NADH + H+ (R02527, EC 1.1.1.79). Catalysed by glyoxylate/hydroxypyruvate reductase: HNO52_15815.
  (R)-S-Lactoylglutathione <=> Methylglyoxal. (R)-S-Lactoylglutathione <=> Glutathione + Methylglyoxal (R02530, EC 4.4.1.5). Catalysed by lactoylglutathione lyase: gloA (HNO52_01230), HNO52_17770.
  2-Keto-D-gluconic acid <=> 6-Phospho-2-dehydro-D-gluconate. ATP + 2-Keto-D-gluconic acid <=> ADP + 6-Phospho-2-dehydro-D-gluconate (R02658, EC 2.7.1.13). Catalysed by dehydrogluconokinase: HNO52_01610.
  6-Phospho-2-dehydro-D-gluconate <=> 6-Phospho-D-gluconate. 6-Phospho-D-gluconate + NAD+ <=> 6-Phospho-2-dehydro-D-gluconate + NADH + H+ (R02032, EC 1.1.1.43). Catalysed by phosphogluconate 2-dehydrogenase: HNO52_01605.
  6-Phospho-2-dehydro-D-gluconate <=> 6-Phospho-D-gluconate. 6-Phospho-D-gluconate + NADP+ <=> 6-Phospho-2-dehydro-D-gluconate + NADPH + H+ (R02034, EC 1.1.1.43). Catalysed by phosphogluconate 2-dehydrogenase: HNO52_01605.
  beta-D-Fructose 6-phosphate <=> alpha-D-Glucose 6-phosphate. alpha-D-Glucose 6-phosphate <=> beta-D-Fructose 6-phosphate (R02740, EC 5.3.1.9). Catalysed by glucose-6-phosphate isomerase: pgi.
  2-Deoxy-D-ribose 1-phosphate <=> 2-Deoxy-D-ribose 5-phosphate (R02749, EC 5.4.2.7). Catalysed by phosphopentomutase: HNO52_00755.
  2-Deoxy-D-ribose 5-phosphate <=> D-Glyceraldehyde 3-phosphate. 2-Deoxy-D-ribose 5-phosphate <=> D-Glyceraldehyde 3-phosphate + Acetaldehyde (R01066, EC 4.1.2.4). Catalysed by deoxyribose-phosphate aldolase: deoC (HNO52_00745).
  2-Deoxy-D-ribose 5-phosphate <=> Deoxyribose. 2-Deoxy-D-ribose 5-phosphate + ADP <=> Deoxyribose + ATP (R02750, EC 2.7.1.15). Catalysed by ribokinase: HNO52_10560.
  3-Oxoacyl-[acyl-carrier protein] <=> (3R)-3-Hydroxyacyl-[acyl-carrier protein]. (3R)-3-Hydroxyacyl-[acyl-carrier protein] + NADP+ <=> 3-Oxoacyl-[acyl-carrier protein] + NADPH + H+ (R02767, EC 1.1.1.100). Catalysed by 3-oxoacyl-[acyl-carrier protein] reductase: HNO52_03725, fabG, HNO52_08945, HNO52_11050.
  (3R)-3-Hydroxyacyl-[acyl-carrier protein] <=> trans-2,3-Dehydroacyl-[acyl-carrier protein]. (3R)-3-Hydroxyacyl-[acyl-carrier protein] <=> trans-2,3-Dehydroacyl-[acyl-carrier protein] + H2O (R10208, EC 4.2.1.59). Catalysed by 3-hydroxyacyl-[acyl-carrier protein] dehydratase / trans-2-decenoyl-[acyl-carrier protein] isomerase: fabA; 3-hydroxyacyl-[acyl-carrier-protein] dehydratase: fabZ.
  UDP-N-acetylmuramoyl-L-alanine <=> UDP-N-acetylmuramoyl-L-alanyl-D-glutamate. ATP + UDP-N-acetylmuramoyl-L-alanine + D-Glutamate <=> ADP + Orthophosphate + UDP-N-acetylmuramoyl-L-alanyl-D-glutamate (R02783, EC 6.3.2.9). Catalysed by UDP-N-acetylmuramoylalanine--D-glutamate ligase: HNO52_13210.
  UDP-N-acetylmuramoyl-L-alanyl-gamma-D-glutamyl-L-lysine <=> UDPMurNAc(oyl-L-Ala-D-gamma-Glu-L-Lys-D-Ala-D-Ala). ATP + UDP-N-acetylmuramoyl-L-alanyl-gamma-D-glutamyl-L-lysine + D-Alanyl-D-alanine <=> ADP + Orthophosphate + UDPMurNAc(oyl-L-Ala-D-gamma-Glu-L-Lys-D-Ala-D-Ala) (R04573, EC 6.3.2.10). Catalysed by UDP-N-acetylmuramoyl-tripeptide--D-alanyl-D-alanine ligase: murF.
  UDPMurNAc(oyl-L-Ala-D-gamma-Glu-L-Lys-D-Ala-D-Ala) <=> MurAc(oyl-L-Ala-D-gamma-Glu-L-Lys-D-Ala-D-Ala)-diphospho-undecaprenol. UDPMurNAc(oyl-L-Ala-D-gamma-Glu-L-Lys-D-Ala-D-Ala) + di-trans,poly-cis-Undecaprenyl phosphate <=> UMP + MurAc(oyl-L-Ala-D-gamma-Glu-L-Lys-D-Ala-D-Ala)-diphospho-undecaprenol (R05629, EC 2.7.8.13). Catalysed by phospho-N-acetylmuramoyl-pentapeptide-transferase: HNO52_13215.
  MurAc(oyl-L-Ala-D-gamma-Glu-L-Lys-D-Ala-D-Ala)-diphospho-undecaprenol <=> Undecaprenyl-diphospho-N-acetylmuramoyl-(N-acetylglucosamine)-L-alanyl-gamma-D-glutamyl-L-lysyl-D-alanyl-D-alanine. MurAc(oyl-L-Ala-D-gamma-Glu-L-Lys-D-Ala-D-Ala)-diphospho-undecaprenol + UDP-N-acetyl-alpha-D-glucosamine <=> Undecaprenyl-diphospho-N-acetylmuramoyl-(N-acetylglucosamine)-L-alanyl-gamma-D-glutamyl-L-lysyl-D-alanyl-D-alanine + UDP (R05662, EC 2.4.1.227). Catalysed by UDP-N-acetylglucosamine--N-acetylmuramyl-(pentapeptide) pyrophosphoryl-undecaprenol N-acetylglucosamine transferase: murG.
  XTP <=> Xanthosine 5'-phosphate. XTP + H2O <=> Xanthosine 5'-phosphate + Diphosphate (R02720, EC 3.6.1.66). Catalysed by XTP/dITP diphosphohydrolase: rdgB.
  Pantetheine <=> Pantetheine 4'-phosphate. ATP + Pantetheine <=> ADP + Pantetheine 4'-phosphate (R02971, EC 2.7.1.33). Catalysed by type III pantothenate kinase: HNO52_18470.
  UDP-N-acetylmuramoyl-L-alanine <=> UDP-N-acetylmuramate. ATP + UDP-N-acetylmuramate + L-Alanine <=> ADP + Orthophosphate + UDP-N-acetylmuramoyl-L-alanine (R03193, EC 6.3.2.8). Catalysed by UDP-N-acetylmuramate--alanine ligase: murC (HNO52_13195).
  4-Trimethylammoniobutanal <=> 4-Trimethylammoniobutanoate. 4-Trimethylammoniobutanal + NAD+ + H2O <=> 4-Trimethylammoniobutanoate + NADH + H+ (R03283, EC 1.2.1.3). Catalysed by aldehyde dehydrogenase (NAD+): HNO52_11115.
  2-Carboxy-2,5-dihydro-5-oxofuran-2-acetate <=> 3-Carboxy-cis,cis-muconate (R03307, EC 5.5.1.2). Catalysed by 3-carboxy-cis,cis-muconate cycloisomerase: HNO52_19005.
  3-Carboxy-cis,cis-muconate <=> 3,4-Dihydroxybenzoate. 3,4-Dihydroxybenzoate + Oxygen <=> 3-Carboxy-cis,cis-muconate (R01631, EC 1.13.11.3). Catalysed by protocatechuate 3,4-dioxygenase, alpha subunit: pcaG (HNO52_18950); protocatechuate 3,4-dioxygenase, beta subunit: pcaH (HNO52_18955).
  2-Carboxy-2,5-dihydro-5-oxofuran-2-acetate <=> 2-Oxo-2,3-dihydrofuran-5-acetate. 2-Carboxy-2,5-dihydro-5-oxofuran-2-acetate <=> 2-Oxo-2,3-dihydrofuran-5-acetate + CO2 (R03470, EC 4.1.1.44). Catalysed by 3-oxoadipate enol-lactonase / 4-carboxymuconolactone decarboxylase: HNO52_18980.
  3'-AMP <=> Adenosine. 3'-AMP + H2O <=> Adenosine + Orthophosphate (R01562, EC 3.1.3.6). Catalysed by 5'/3'-nucleotidase: surE.
  3'-UMP <=> Uridine. 3'-UMP + H2O <=> Uridine + Orthophosphate (R01877, EC 3.1.3.6). Catalysed by 5'/3'-nucleotidase: surE.
  Carbamate <=> Carbamoyl phosphate. ATP + Carbamate <=> ADP + Carbamoyl phosphate (R01395, EC 6.3.5.5). Catalysed by carbamoyl-phosphate synthase large subunit: HNO52_12750, carB; carbamoyl-phosphate synthase small subunit: carA.
  L-Selenocysteine <=> L-Alanine + Hydrogen selenide. L-Selenocysteine + Reduced acceptor <=> Hydrogen selenide + L-Alanine + Acceptor (R03599, EC 4.4.1.16). Catalysed by cysteine desulfurase / selenocysteine lyase: HNO52_14060.
  Hydrogen selenide <=> Selenophosphoric acid. ATP + Hydrogen selenide + H2O <=> AMP + Selenophosphoric acid + Orthophosphate (R03595, EC 2.7.9.3). Catalysed by selenide, water dikinase: selD (HNO52_19405).
  Selenophosphoric acid <=> L-Selenocysteinyl-tRNA(Sec). L-Seryl-tRNA(Sec) + Selenophosphoric acid <=> L-Selenocysteinyl-tRNA(Sec) + Orthophosphate (R08219, EC 2.9.1.1). Catalysed by L-seryl-tRNA(Ser) seleniumtransferase: HNO52_20175.
  Linoleate <=> Phosphatidylcholine. Phosphatidylcholine + H2O <=> 1-Acyl-sn-glycero-3-phosphocholine + Linoleate (R07064, EC 3.1.1.4). Catalysed by phospholipase A1/A2: HNO52_07350.
  Glutaminyl-tRNA <=> L-Glutamine. ATP + L-Glutamine + tRNA(Gln) <=> AMP + Diphosphate + Glutaminyl-tRNA (R03652, EC 6.1.1.18). Catalysed by glutaminyl-tRNA synthetase: HNO52_09875.
  2-Dehydro-3-deoxy-L-fuconate <=> L-Fuconate. L-Fuconate <=> 2-Dehydro-3-deoxy-L-fuconate + H2O (R03688, EC 4.2.1.68). Catalysed by L-fuconate dehydratase: HNO52_11055.
  Phylloquinone <=> Phylloquinol. Phylloquinone + NADH + H+ <=> Phylloquinol + NAD+ (R03816, EC 1.6.5.2). Catalysed by NAD(P)H dehydrogenase (quinone): wrbA.
  Glutaminyl-tRNA <=> L-Glutamyl-tRNA(Gln). Glutaminyl-tRNA + L-Glutamate + Orthophosphate + ADP <=> L-Glutamyl-tRNA(Gln) + L-Glutamine + ATP + H2O (R03905, EC 6.3.5.7). Catalysed by aspartyl-tRNA(Asn)/glutamyl-tRNA(Gln) amidotransferase subunit A: HNO52_11405, HNO52_12460, gatA (HNO52_13480), HNO52_14900; aspartyl-tRNA(Asn)/glutamyl-tRNA(Gln) amidotransferase subunit B: gatB (HNO52_13485); aspartyl-tRNA(Asn)/glutamyl-tRNA(Gln) amidotransferase subunit C: gatC (HNO52_13475).
  3'-CMP <=> Cytidine. 3'-CMP + H2O <=> Cytidine + Orthophosphate (R02370, EC 3.1.3.6). Catalysed by 5'/3'-nucleotidase: surE.
  2-Hydroxyglutarate <=> 2-Hydroxyglutaryl-CoA. Acetyl-CoA + 2-Hydroxyglutarate <=> Acetate + 2-Hydroxyglutaryl-CoA (R04000, EC 2.8.3.12). Catalysed by glutaconate CoA-transferase, subunit A: HNO52_18995; glutaconate CoA-transferase, subunit B: HNO52_18990.
  3-Hydroxyisovaleryl-CoA <=> 3-Methylcrotonyl-CoA. 3-Hydroxyisovaleryl-CoA <=> 3-Methylcrotonyl-CoA + H2O (R04137, EC 4.2.1.17). Catalysed by enoyl-CoA hydratase: HNO52_03755; 3-hydroxyacyl-CoA dehydrogenase / enoyl-CoA hydratase / 3-hydroxybutyryl-CoA epimerase / enoyl-CoA isomerase: fadB.
  (2S,3S)-3-Hydroxy-2-methylbutanoyl-CoA <=> 2-Methylacetoacetyl-CoA. (2S,3S)-3-Hydroxy-2-methylbutanoyl-CoA + NAD+ <=> 2-Methylacetoacetyl-CoA + NADH + H+ (R04203, EC 1.1.1.35). Catalysed by 3-hydroxyacyl-CoA dehydrogenase / enoyl-CoA hydratase / 3-hydroxybutyryl-CoA epimerase / enoyl-CoA isomerase: fadB.
  (2S,3S)-3-Hydroxy-2-methylbutanoyl-CoA <=> 2-Methylbut-2-enoyl-CoA. (2S,3S)-3-Hydroxy-2-methylbutanoyl-CoA <=> 2-Methylbut-2-enoyl-CoA + H2O (R04204, EC 4.2.1.17). Catalysed by enoyl-CoA hydratase: HNO52_03755; 3-hydroxyacyl-CoA dehydrogenase / enoyl-CoA hydratase / 3-hydroxybutyryl-CoA epimerase / enoyl-CoA isomerase: fadB.
  2-Methylbut-2-enoyl-CoA <=> (S)-2-Methylbutanoyl-CoA. (S)-2-Methylbutanoyl-CoA + Acceptor <=> 2-Methylbut-2-enoyl-CoA + Reduced acceptor (R03172, EC 1.3.8.7). Catalysed by acyl-CoA dehydrogenase: HNO52_15050.
  trans-3-Hydroxy-L-proline <=> 1-Pyrroline-2-carboxylate. trans-3-Hydroxy-L-proline <=> 1-Pyrroline-2-carboxylate + H2O (R04374, EC 4.2.1.77). Catalysed by trans-L-3-hydroxyproline dehydratase: HNO52_17120.
  3-(3-Hydroxyphenyl)propanoic acid <=> 3-(2,3-Dihydroxyphenyl)propanoate. 3-(3-Hydroxyphenyl)propanoic acid + Oxygen + NADH + H+ <=> 3-(2,3-Dihydroxyphenyl)propanoate + H2O + NAD+ (R06786, EC 1.14.13.127). Catalysed by 3-(3-hydroxy-phenyl)propionate hydroxylase: HNO52_00300, HNO52_00370.
  5-Hydroxyindoleacetaldehyde <=> 5-Hydroxyindoleacetate. 5-Hydroxyindoleacetaldehyde + NAD+ + H2O <=> 5-Hydroxyindoleacetate + H+ + NADH (R04903, EC 1.2.1.3). Catalysed by aldehyde dehydrogenase (NAD+): HNO52_11115.
  L-Selenocystathionine <=> Selenohomocysteine. L-Selenocystathionine + H2O <=> Selenohomocysteine + Ammonia + Pyruvate (R04941, EC 4.4.1.13). Catalysed by cysteine-S-conjugate beta-lyase: HNO52_01890.
  Selenohomocysteine <=> L-Selenomethionine. Selenohomocysteine + 5-Methyltetrahydropteroyltri-L-glutamate <=> L-Selenomethionine + Tetrahydropteroyltri-L-glutamate (R09365, EC 2.1.1.13, 2.1.1.14). Catalysed by 5-methyltetrahydrofolate--homocysteine methyltransferase: metH; 5-methyltetrahydropteroyltriglutamate--homocysteine methyltransferase: metE.
  L-Selenomethionine <=> Selenomethionyl-tRNA(Met). ATP + L-Selenomethionine + tRNA(Met) <=> AMP + Diphosphate + Selenomethionyl-tRNA(Met) (R04773, EC 6.1.1.10). Catalysed by methionyl-tRNA synthetase: metG (HNO52_11925).
  Guanosine 3'-phosphate <=> Guanosine. Guanosine 3'-phosphate + H2O <=> Guanosine + Orthophosphate (R02148, EC 3.1.3.6). Catalysed by 5'/3'-nucleotidase: surE.
  trans-3-Chloroacrylic acid <=> trans-3-Chloroallyl aldehyde. trans-3-Chloroallyl aldehyde + H2O <=> trans-3-Chloroacrylic acid + 2 H+ (R05237, EC 1.2.1.3). Catalysed by aldehyde dehydrogenase (NAD+): HNO52_11115.
  trans-3-Chloroallyl aldehyde <=> trans-3-Chloro-2-propene-1-ol. trans-3-Chloro-2-propene-1-ol + NAD+ <=> trans-3-Chloroallyl aldehyde + NADH + H+ (R05233, EC 1.1.1.1). Catalysed by S-(hydroxymethyl)glutathione dehydrogenase / alcohol dehydrogenase: HNO52_04835; alcohol dehydrogenase, propanol-preferring: HNO52_13880.
  cis-3-Chloroacrylic acid <=> cis-3-Chloroallyl aldehyde. cis-3-Chloroallyl aldehyde + H2O <=> cis-3-Chloroacrylic acid + 2 H+ (R05238, EC 1.2.1.3). Catalysed by aldehyde dehydrogenase (NAD+): HNO52_11115.
  cis-3-Chloroallyl aldehyde <=> cis-3-Chloro-2-propene-1-ol. cis-3-Chloro-2-propene-1-ol + NAD+ <=> cis-3-Chloroallyl aldehyde + NADH + H+ (R05234, EC 1.1.1.1). Catalysed by S-(hydroxymethyl)glutathione dehydrogenase / alcohol dehydrogenase: HNO52_04835; alcohol dehydrogenase, propanol-preferring: HNO52_13880.
  Chloroacetic acid <=> Chloroacetaldehyde. Chloroacetaldehyde + NAD+ + H2O <=> Chloroacetic acid + NADH + H+ (R05286, EC 1.2.1.3). Catalysed by aldehyde dehydrogenase (NAD+): HNO52_11115.
  Chloroacetic acid <=> Glycolate. Chloroacetic acid + H2O <=> Glycolate + Hydrochloric acid (R05287, EC 3.8.1.2). Catalysed by 2-haloacid dehalogenase: HNO52_15740.
  Adipyl-CoA <=> 5-Carboxy-2-pentenoyl-CoA. Adipyl-CoA + FAD <=> 5-Carboxy-2-pentenoyl-CoA + FADH2 (R06943, EC 1.3.99.-). Catalysed by acyl-CoA dehydrogenase: HNO52_10020.
  2-Chloromaleylacetate <=> 2-Maleylacetate. 2-Chloromaleylacetate + NADH <=> 2-Maleylacetate + NAD+ + Cl- (R05355, EC 1.3.1.32). Catalysed by maleylacetate reductase: HNO52_19095.
  cis-2-Chloro-4-carboxymethylenebut-2-en-1,4-olide <=> 2-Chloromaleylacetate. cis-2-Chloro-4-carboxymethylenebut-2-en-1,4-olide + H2O <=> 2-Chloromaleylacetate (R05511, EC 3.1.1.45). Catalysed by carboxymethylenebutenolidase: HNO52_03665.
  L-Allothreonine <=> Glycine. L-Allothreonine <=> Glycine + Acetaldehyde (R06171, EC 4.1.2.48). Catalysed by threonine aldolase: ltaE.
  (R,R)-Tartaric acid <=> 2-Hydroxy-3-oxosuccinate. (R,R)-Tartaric acid + NAD+ <=> 2-Hydroxy-3-oxosuccinate + NADH + H+ (R06180, EC 1.1.1.93). Catalysed by tartrate dehydrogenase/decarboxylase / D-malate dehydrogenase: HNO52_00525, HNO52_16320.
  1-(1-Alkenyl)-sn-glycero-3-phosphoethanolamine <=> O-1-Alk-1-enyl-2-acyl-sn-glycero-3-phosphoethanolamine. O-1-Alk-1-enyl-2-acyl-sn-glycero-3-phosphoethanolamine + H2O <=> 1-(1-Alkenyl)-sn-glycero-3-phosphoethanolamine + Carboxylate (R07379, EC 3.1.1.4). Catalysed by phospholipase A1/A2: HNO52_07350.
  2-Fluorobenzoate <=> 2-Fluorocyclohexadiene-cis,cis-1,2-diol-1-carboxylate. 2-Fluorobenzoate + NADH + H+ + Oxygen <=> 2-Fluorocyclohexadiene-cis,cis-1,2-diol-1-carboxylate + NAD+ (R08100, EC 1.14.12.10). Catalysed by benzoate/toluate 1,2-dioxygenase subunit alpha: HNO52_18720; benzoate/toluate 1,2-dioxygenase subunit beta: benB; benzoate/toluate 1,2-dioxygenase reductase component: HNO52_18710.
  3-Fluorobenzoate <=> 5-Fluorocyclohexadiene-cis,cis-1,2-diol-1-carboxylate. 3-Fluorobenzoate + NADH + H+ + Oxygen <=> 5-Fluorocyclohexadiene-cis,cis-1,2-diol-1-carboxylate + NAD+ (R08109, EC 1.14.12.10). Catalysed by benzoate/toluate 1,2-dioxygenase subunit alpha: HNO52_18720; benzoate/toluate 1,2-dioxygenase subunit beta: benB; benzoate/toluate 1,2-dioxygenase reductase component: HNO52_18710.
  5-Fluorocyclohexadiene-cis,cis-1,2-diol-1-carboxylate <=> 4-Fluorocatechol. 5-Fluorocyclohexadiene-cis,cis-1,2-diol-1-carboxylate + NAD+ <=> 4-Fluorocatechol + NADH + CO2 + H+ (R08112, EC 1.3.1.25). Catalysed by dihydroxycyclohexadiene carboxylate dehydrogenase: HNO52_18705.
  4-Fluorocatechol <=> 3-Fluoro-cis,cis-muconate. 4-Fluorocatechol + Oxygen <=> 3-Fluoro-cis,cis-muconate (R08115, EC 1.13.11.1). Catalysed by catechol 1,2-dioxygenase: catA.
  3-Fluoro-cis,cis-muconate <=> 4-Fluoromuconolactone (R08116, EC 5.5.1.1). Catalysed by muconate cycloisomerase: HNO52_18735.
  4-Fluoromuconolactone <=> 2-Maleylacetate. 4-Fluoromuconolactone + H2O <=> 2-Maleylacetate + Hydrofluoric acid (R08121, EC 3.1.1.45). Catalysed by carboxymethylenebutenolidase: HNO52_03665.
  4-Fluorobenzoate <=> 4-Fluorocyclohexadiene-cis,cis-1,2-diol-1-carboxylate. 4-Fluorobenzoate + NADH + H+ + Oxygen <=> 4-Fluorocyclohexadiene-cis,cis-1,2-diol-1-carboxylate + NAD+ (R08110, EC 1.14.12.10). Catalysed by benzoate/toluate 1,2-dioxygenase subunit alpha: HNO52_18720; benzoate/toluate 1,2-dioxygenase subunit beta: benB; benzoate/toluate 1,2-dioxygenase reductase component: HNO52_18710.
  4-Fluorocyclohexadiene-cis,cis-1,2-diol-1-carboxylate <=> 4-Fluorocatechol. 4-Fluorocyclohexadiene-cis,cis-1,2-diol-1-carboxylate + NAD+ <=> 4-Fluorocatechol + NADH + CO2 + H+ (R08113, EC 1.3.1.25). Catalysed by dihydroxycyclohexadiene carboxylate dehydrogenase: HNO52_18705.
  1D-chiro-Inositol <=> 1-Keto-D-chiro-inositol. 1D-chiro-Inositol + NAD+ <=> 1-Keto-D-chiro-inositol + NADH + H+ (R09951, EC 1.1.1.369). Catalysed by myo-inositol 2-dehydrogenase / D-chiro-inositol 1-dehydrogenase: iolG.
  2-Dehydro-3-deoxy-L-fuconate <=> 2,4-Diketo-3-deoxy-L-fuconate. 2-Dehydro-3-deoxy-L-fuconate + NAD+ <=> 2,4-Diketo-3-deoxy-L-fuconate + NADH + H+ (R10690, EC 1.1.1.434). Catalysed by 2-dehydro-3-deoxy-L-fuconate 4-dehydrogenase: HNO52_11000.
  (S)-2-Aminobutanoate <=> 2-Oxobutanoate. (S)-2-Aminobutanoate + 2-Oxoglutarate <=> 2-Oxobutanoate + L-Glutamate (R10991, EC 2.6.1.42). Catalysed by branched-chain amino acid aminotransferase: HNO52_08905, HNO52_17745.
  (S)-2-Aminobutanoate <=> gamma-L-Glutamyl-L-2-aminobutyrate. ATP + L-Glutamate + (S)-2-Aminobutanoate <=> ADP + Orthophosphate + gamma-L-Glutamyl-L-2-aminobutyrate (R10993, EC 6.3.2.2). Catalysed by glutamate---cysteine ligase: HNO52_15105.
  gamma-L-Glutamyl-L-2-aminobutyrate <=> Ophthalmate. ATP + gamma-L-Glutamyl-L-2-aminobutyrate + Glycine <=> ADP + Orthophosphate + Ophthalmate (R10994, EC 6.3.2.3). Catalysed by glutathione synthase: gshB.
  H. pylori KDO2-lipid IVA <=> Stearoyl-KDO2-lipid IVA. Octadecanoyl-[acyl-carrier protein] + H. pylori KDO2-lipid IVA <=> Stearoyl-KDO2-lipid IVA + Acyl-carrier protein (R12193, EC 2.3.1.-). Catalysed by Kdo2-lipid IVA lauroyltransferase/acyltransferase: HNO52_06260, lpxL.
  Acyl-[acyl-carrier protein] <=> Acyl phosphate. Acyl-[acyl-carrier protein] + Orthophosphate <=> Acyl phosphate + Acyl-carrier protein (R12240, EC 2.3.1.274). Catalysed by phosphate acyltransferase: plsX (HNO52_07805).
  Acyl-[acyl-carrier protein] + Malonyl-[acyl-carrier protein] <=> 3-Oxoacyl-[acyl-carrier protein] + CO2 + Acyl-carrier protein (R02768, EC 2.3.1.179, 2.3.1.41). Catalysed by 3-oxoacyl-[acyl-carrier-protein] synthase I: fabB; 3-oxoacyl-[acyl-carrier-protein] synthase II: fabF.

## Other genes on the map
  ccoN (HNO52_04415): (GenBank) cytochrome-c oxidase, cbb3-type subunit I [K00404; EC 7.1.1.9]
  ccoO (HNO52_04410): (GenBank) cytochrome-c oxidase, cbb3-type subunit II [K00405]
  ccoP (HNO52_04400): (GenBank) cytochrome-c oxidase, cbb3-type subunit III [K00406]
  HNO52_04405: cbb3-type cytochrome c oxidase subunit 3 [K00407]
  petA (HNO52_13295): (GenBank) ubiquinol-cytochrome c reductase iron-sulfur subunit [K00411; EC 7.1.1.8]
  HNO52_13290: cytochrome bc complex cytochrome b subunit [K00412]
  HNO52_13285: cytochrome c1 [K00413]
  cydX (HNO52_19170): (GenBank) cytochrome bd-I oxidase subunit CydX [K00424; EC 7.1.1.7]
  atpB (HNO52_20745): (GenBank) F0F1 ATP synthase subunit A [K02108]
  HNO52_20735: F0F1 ATP synthase subunit B [K02109]
  atpE (HNO52_20740): (GenBank) F0F1 ATP synthase subunit C [K02110]
  HNO52_20725: F0F1 ATP synthase subunit alpha [K02111; EC 7.1.2.2, 7.2.2.1]
  atpD (HNO52_20715): (GenBank) F0F1 ATP synthase subunit beta [K02112; EC 7.1.2.2, 7.2.2.1]
  HNO52_20730: F0F1 ATP synthase subunit delta [K02113]
  HNO52_20710: F0F1 ATP synthase subunit epsilon [K02114]
  atpG (HNO52_20720): (GenBank) F0F1 ATP synthase subunit gamma [K02115]
  HNO52_10965: cytochrome c oxidase assembly protein [K02258]
  ctaD (HNO52_10970): (GenBank) cytochrome c oxidase subunit I [K02274; EC 7.1.1.9]
  ctaD (HNO52_17075): (GenBank) cytochrome c oxidase subunit I [K02274; EC 7.1.1.9]
  coxB (HNO52_03230): (GenBank) cytochrome c oxidase subunit II [K02275; EC 7.1.1.9]
  coxB (HNO52_04485): (GenBank) cytochrome c oxidase subunit II [K02275; EC 7.1.1.9]
  coxB (HNO52_10975): (GenBank) cytochrome c oxidase subunit II [K02275; EC 7.1.1.9]
  coxB (HNO52_17070): (GenBank) cytochrome c oxidase subunit II [K02275; EC 7.1.1.9]
  HNO52_10960: cytochrome c oxidase subunit 3 [K02276; EC 7.1.1.9]
  HNO52_17080: heme-copper oxidase subunit III [K02276; EC 7.1.1.9]
  HNO52_00610: plastocyanin [K02638]
  waaF (HNO52_00055): (GenBank) lipopolysaccharide heptosyltransferase II [K02843; EC 2.4.99.24]
  HNO52_10720: O-antigen ligase family protein [K02847; EC 2.4.99.26]
  HNO52_12725: O-antigen ligase family protein [K02847; EC 2.4.99.26]
  HNO52_13230: penicillin-binding protein 2 [K03587; EC 3.4.16.4]
  mtgA (HNO52_04845): (GenBank) monofunctional biosynthetic peptidoglycan transglycosylase [K03814; EC 2.4.99.28]
  HNO52_18810: aromatic ring-hydroxylating dioxygenase subunit alpha [K03862; EC 1.14.13.82]
  HNO52_18815: oxidoreductase [K03863]
  HNO52_03805: NAD(P)/FAD-dependent oxidoreductase [K03885; EC 1.6.5.9]
  HNO52_02795: penicillin-binding protein 1A [K05366; EC 2.4.99.28, 3.4.16.4]
  mrdA (HNO52_12995): (GenBank) penicillin-binding protein 2 [K05515; EC 3.4.16.4]
  HNO52_12975: D-alanyl-D-alanine carboxypeptidase [K07258; EC 3.4.16.4]
  dacB (HNO52_19130): (GenBank) D-alanyl-D-alanine carboxypeptidase/D-alanyl-D-alanine-endopeptidase [K07259; EC 3.4.16.4, 3.4.21.-]
  HNO52_04260: cytochrome C biogenesis protein CcsA [K08738]
  HNO52_18680: hypothetical protein [K08738]
  ctaD (HNO52_03235): (GenBank) cytochrome c oxidase subunit I [K15408; EC 7.1.1.9]
  ctaD (HNO52_04490): (GenBank) cytochrome c oxidase subunit I [K15408; EC 7.1.1.9]
  HNO52_01425: peptidase C45 acyl-coenzyme A--6-aminopenicillanic acid acyl-transferase [K19200]
  HNO52_00715: sterol-binding protein [K24843]

This pathway is Metabolic pathways - Billgrantia diversa.
KEGG pathway hamc01100

## Modules complete in this genome
  Valine/isoleucine biosynthesis, pyruvate => valine / 2-oxobutanoate => isoleucine (M00019)
  Serine biosynthesis, glycerate-3P => serine (M00020)
  Cysteine biosynthesis, serine => cysteine (M00021)
  Shikimate pathway, phosphoenolpyruvate + erythrose-4P => chorismate (M00022)
  Tryptophan biosynthesis, chorismate => tryptophan (M00023)
  Riboflavin biosynthesis, plants and bacteria, GTP => riboflavin/FMN/FAD (M00125)
  Tetrahydrofolate biosynthesis, GTP => THF (M00126)
  Histidine biosynthesis, PRPP => histidine (M00026)
  Ornithine biosynthesis, glutamate => ornithine (M00028)
  De novo purine biosynthesis, PRPP + glutamine => IMP (M00048)
  Adenine ribonucleotide biosynthesis, IMP => ADP,ATP (M00049)
  Guanine ribonucleotide biosynthesis, IMP => GDP,GTP (M00050)
  Pyrimidine ribonucleotide biosynthesis, UMP => UDP/UTP,CDP/CTP (M00052)
  Cytochrome c oxidase, cbb3-type (M00156)
  Ectoine biosynthesis, aspartate => ectoine (M00033)
  Deoxyribonucleotide biosynthesis, ADP/GDP/CDP/UDP => dATP/dGTP/dCTP/dUTP (M00053)
  Leucine degradation, leucine => acetoacetate + acetyl-CoA (M00036)
  beta-Oxidation, acyl-CoA synthesis (M00086)
  CMP-KDO biosynthesis, ribulose-5P => CMP-KDO (M00063)
  ADP-LDmanHep biosynthesis, sedoheptulose-7P => ADP-LDmanHep (M00064)
  Cytochrome bd ubiquinol oxidase (M00153)
  Histidine degradation, histidine => N-formiminoglutamate => glutamate (M00045)
  Succinate dehydrogenase, prokaryotes (M00149)
  Citrate cycle, first carbon oxidation, oxaloacetate => 2-oxoglutarate (M00010)
  Citrate cycle, second carbon oxidation, 2-oxoglutarate => oxaloacetate (M00011)
  Glyoxylate cycle (M00012)
  Glycolysis, core module involving three-carbon compounds (M00002)
  PRPP biosynthesis, ribose-5P => PRPP (M00005)
  Glycolysis (Embden-Meyerhof pathway), glucose => pyruvate (M00001)
  NAD biosynthesis, aspartate => quinolinate => NAD (M00115)
  Ubiquinone biosynthesis, prokaryotes, chorismate (+ polyprenyl-PP) => ubiquinol (M00117)
  Glutathione biosynthesis, glutamate => glutathione (M00118)
  Pantothenate biosynthesis, valine/L-aspartate => pantothenate (M00119)
  Pentose phosphate pathway, non-oxidative phase, fructose-6P => ribose-5P (M00007)
  Entner-Doudoroff pathway, glucose-6P => glyceraldehyde-3P + pyruvate (M00008)
  Citrate cycle (TCA cycle, Krebs cycle) (M00009)
  Proline biosynthesis, glutamate => proline (M00015)
  Lysine biosynthesis, succinyl-DAP pathway, aspartate => lysine (M00016)
  Threonine biosynthesis, aspartate => homoserine => threonine (M00018)
  Coenzyme A biosynthesis, pantothenate => CoA (M00120)
  Heme biosynthesis, plants and bacteria, glutamate => heme (M00121)
  Cobalamin biosynthesis, cobyrinate a,c-diamide => cobalamin (M00122)
  Biotin biosynthesis, pimeloyl-ACP/CoA => biotin (M00123)
  Pyridoxal phosphate biosynthesis, erythrose-4P => pyridoxal-P (M00124)
  Denitrification, nitrate => nitrogen (M00529)
  Cytochrome bc1 complex respiratory unit (M00151)
  Cytochrome c oxidase, prokaryotes (M00155)
  UDP-Glc biosynthesis, Glc => UDP-Glc (M00549)
  Galactonate degradation, De Ley-Doudoroff pathway, galactonate => glycerate-3P (M00552)
  Betaine biosynthesis, choline => betaine (M00555)
  Glycine cleavage system (M00621)
  Dissimilatory nitrate reduction, nitrate => ammonia (M00530)
  Benzoate degradation, benzoate => catechol / methylbenzoate => methylcatechol (M00551)
  Nicotinate degradation, nicotinate => fumarate (M00622)
  Catechol ortho-cleavage, catechol => 3-oxoadipate (M00568)
  Isoleucine biosynthesis, threonine => 2-oxobutanoate => isoleucine (M00570)
  F-type ATPase, prokaryotes and chloroplasts (M00157)
  Phosphate acetyltransferase-acetate kinase pathway, acetyl-CoA => acetate (M00579)
  Leucine biosynthesis, 2-oxoisovalerate => 2-oxoisocaproate (M00432)
  Fatty acid biosynthesis, initiation (M00082)
  Fatty acid biosynthesis, elongation (M00083)
  CAM (Crassulacean acid metabolism), dark (M00168)
  Pyruvate oxidation, pyruvate => acetyl-CoA (M00307)
  Phthalate degradation, phthalate => protocatechuate (M00623)
  beta-Oxidation (M00087)
  Phosphatidylethanolamine (PE) biosynthesis, PA => PS => PE (M00093)
  Arginine biosynthesis, ornithine => arginine (M00844)
  Siroheme biosynthesis, glutamyl-tRNA => siroheme (M00846)
  dTDP-L-Rha biosynthesis, Glc-1P => dTDP-L-Rha (M00793)
  Lipoic acid biosynthesis, plants and bacteria, octanoyl-ACP => dihydrolipoyl-E2/H (M00881)
  Molybdenum cofactor biosynthesis, GTP => molybdenum cofactor (M00880)
  Pyrimidine deoxyribonucleotide biosynthesis, UDP => dTTP (M00938)
  Betaine degradation, bacteria, betaine => pyruvate (M00975)
  Proline degradation, proline => glutamate (M00970)
  Guanine ribonucleotide degradation, GMP => Urate (M00959)
  UDP-GlcNAc biosynthesis, prokaryotes, Fru-6P => UDP-GlcNAc (M00909)
  Adenine ribonucleotide degradation, AMP => Urate (M00958)
  Ectoine degradation, ectoine => aspartate (M00919)
  Ubiquinone biosynthesis, O2-independent, prokaryotes, chorismate (+ polyprenyl-PP) => ubiquinol (M00989)
  UDP-MurNAc biosynthesis, Fru-6P => UDP-MurNAc (M00995)
  GDP-L-Fuc biosynthesis, GDP-Man => GDP-L-Fuc (M01016)
  UDP-GlcA/GalA biosynthesis, UDP-Glc => UDP-GlcA => UDP-GalA (M00999)
  UDP-MurNAc biosynthesis, anhMurNAc => UDP-MurNAc (M00996)
  Sulfide oxidation, sulfide => sulfur (M00985)
  Methylcitrate cycle (M00982)
